blankName (saracardoso/Metabolic_Models): Transport reactions (part 3 of 21)
Organism: Homo sapiens
4034 reactions and 586 genes.

325. MAR06085
   glycoursodeoxycholate [extracellular] + HCO3- [cytosol] + S-glutathionyl-ethacrynic acid [cytosol] => glycoursodeoxycholate [cytosol] + HCO3- [extracellular] + S-glutathionyl-ethacrynic acid [extracellular]
   Genes: SLCO1A2 and SLCO1B3
   Evidence: PMID 11076394, 11076396, 14579113 Closed in the default model.

326. MAR06086
   glutathionyl-leukotriene C4 [cytosol] + HCO3- [cytosol] + sulfoglycolithocholate [extracellular] => glutathionyl-leukotriene C4 [extracellular] + HCO3- [extracellular] + sulfoglycolithocholate [cytosol]
   Genes: SLCO1A2 and SLCO1B3
   Evidence: PMID 11076394, 11076396, 14579113 Closed in the default model.

327. MAR06087
   HCO3- [cytosol] + S-glutathionyl-2-4-dinitrobenzene [cytosol] + sulfoglycolithocholate [extracellular] => HCO3- [extracellular] + S-glutathionyl-2-4-dinitrobenzene [extracellular] + sulfoglycolithocholate [cytosol]
   Genes: SLCO1A2 and SLCO1B3
   Evidence: PMID 11076394, 11076396, 14579113 Closed in the default model.

328. MAR06089
   glutathionyl-leukotriene C4 [cytosol] + HCO3- [cytosol] + sulfotaurolithocholate [extracellular] => glutathionyl-leukotriene C4 [extracellular] + HCO3- [extracellular] + sulfotaurolithocholate [cytosol]
   Genes: SLCO1A2 and SLCO1B3
   Evidence: PMID 11076394, 11076396, 14579113 Closed in the default model.

329. MAR06392
   ATP [cytosol] + H2O [cytosol] + sulfotaurolithocholate [cytosol] => ADP [cytosol] + H+ [cytosol] + Pi [cytosol] + sulfotaurolithocholate [extracellular]
   Genes: ABCC1
   Evidence: PMID 17404808 Closed in the default model.

330. MAR06090
   HCO3- [cytosol] + S-glutathionyl-2-4-dinitrobenzene [cytosol] + sulfotaurolithocholate [extracellular] => HCO3- [extracellular] + S-glutathionyl-2-4-dinitrobenzene [extracellular] + sulfotaurolithocholate [cytosol]
   Genes: SLCO1A2 and SLCO1B3
   Evidence: PMID 11076394, 11076396, 14579113 Closed in the default model.

331. MAR06091
   HCO3- [cytosol] + S-glutathionyl-ethacrynic acid [cytosol] + sulfotaurolithocholate [extracellular] => HCO3- [extracellular] + S-glutathionyl-ethacrynic acid [extracellular] + sulfotaurolithocholate [cytosol]
   Genes: SLCO1A2 and SLCO1B3
   Evidence: PMID 11076394, 11076396, 14579113 Closed in the default model.

332. MAR09621
   Na+ [extracellular] + sulfotaurolithocholate [extracellular] => Na+ [cytosol] + sulfotaurolithocholate [cytosol]
   Genes: SLC10A6 Closed in the default model.

333. MAR06093
   HCO3- [cytosol] + S-glutathionyl-2-4-dinitrobenzene [cytosol] + sulfochenodeoxycholate [extracellular] => HCO3- [extracellular] + S-glutathionyl-2-4-dinitrobenzene [extracellular] + sulfochenodeoxycholate [cytosol]
   Genes: SLCO1A2 and SLCO1B3
   Evidence: PMID 11076394, 11076396, 14579113 Closed in the default model.

334. Transport of Bile Acid, Sulfochenodeoxycholate, Active Transport
   ATP [cytosol] + H2O [cytosol] + sulfochenodeoxycholate [cytosol] => ADP [cytosol] + H+ [cytosol] + Pi [cytosol] + sulfochenodeoxycholate [extracellular]
   Genes: ABCC2 or ABCC3 or ABCG2 or ABCC4
   Evidence: PMID 19498215 Closed in the default model.

335. MAR05439
   2 Na+ [extracellular] + sulfochenodeoxycholate [extracellular] => 2 Na+ [cytosol] + sulfochenodeoxycholate [cytosol]
   Genes: SLC10A1 or SLC10A2
   Evidence: PMID 11076396, 11819755, 17404808, 6384004 Closed in the default model.

336. MAR06094
   HCO3- [cytosol] + S-glutathionyl-ethacrynic acid [cytosol] + sulfochenodeoxycholate [extracellular] => HCO3- [extracellular] + S-glutathionyl-ethacrynic acid [extracellular] + sulfochenodeoxycholate [cytosol]
   Genes: SLCO1A2 and SLCO1B3
   Evidence: PMID 11076394, 11076396, 14579113 Closed in the default model.

337. Chenodeoxycholic acid 3-sulfate transport via bicarbonate countertransport
   HCO3- [cytosol] + sulfochenodeoxycholate [extracellular] => HCO3- [extracellular] + sulfochenodeoxycholate [cytosol]
   Genes: SLCO1B3 or SLCO1B1
   Evidence: PMID 19131563 Closed in the default model.

338. MAR06095
   bilirubin [extracellular] + GSH [cytosol] + HCO3- [cytosol] => bilirubin [cytosol] + GSH [extracellular] + HCO3- [extracellular]
   Genes: SLCO1A2 and SLCO1B3
   Evidence: PMID 11076394, 11076396, 14579113 Closed in the default model.

339. MAR06096
   HCO3- [cytosol] + thyroxine [extracellular] => HCO3- [extracellular] + thyroxine [cytosol]
   Genes: SLCO1A2 or SLCO4A1 or SLCO1B1 or SLCO1C1 Closed in the default model.

340. MAR06055
   thyroxine [cytosol] <=> thyroxine [extracellular]
   Genes: SLCO4A1 or SLCO1B1 or SLCO1C1 or SLC16A2 or SLCO3A1
   Evidence: PMID 12883891, 12856180, 11023036, 1554704, 18021224, 4553030, 793184, 8725559, 8781017, 12739169

341. MAR06097
   GSH [cytosol] + HCO3- [cytosol] + thyroxine [extracellular] => GSH [extracellular] + HCO3- [extracellular] + thyroxine [cytosol]
   Genes: SLCO1A2 and SLCO1B3
   Evidence: PMID 11076394, 11076396, 14579113 Closed in the default model.

342. MAR06111
   glutathionyl-leukotriene C4 [cytosol] + HCO3- [cytosol] + thyroxine [extracellular] => glutathionyl-leukotriene C4 [extracellular] + HCO3- [extracellular] + thyroxine [cytosol]
   Genes: SLCO1A2 and SLCO1B3
   Evidence: PMID 14579113, 11076396 Closed in the default model.

343. MAR06112
   HCO3- [cytosol] + S-glutathionyl-2-4-dinitrobenzene [cytosol] + thyroxine [extracellular] => HCO3- [extracellular] + S-glutathionyl-2-4-dinitrobenzene [extracellular] + thyroxine [cytosol]
   Genes: SLCO1A2 and SLCO1B3
   Evidence: PMID 14579113, 11076396 Closed in the default model.

344. MAR06113
   HCO3- [cytosol] + S-glutathionyl-ethacrynic acid [cytosol] + thyroxine [extracellular] => HCO3- [extracellular] + S-glutathionyl-ethacrynic acid [extracellular] + thyroxine [cytosol]
   Genes: SLCO1A2 and SLCO1B3
   Evidence: PMID 14579113, 11076396 Closed in the default model.

345. MAR06098
   HCO3- [cytosol] + triiodothyronine [extracellular] => HCO3- [extracellular] + triiodothyronine [cytosol]
   Genes: SLCO1A2 or SLCO4A1 or SLCO1B3 or SLCO1B1 or SLCO1C1 Closed in the default model.

346. MAR06056
   triiodothyronine [cytosol] => triiodothyronine [extracellular]
   Genes: SLC16A2
   Evidence: PMID 12883891, 12856180, 11023036, 1554704, 18021224, 4553030, 793184, 8725559, 8781017, 12739169 Closed in the default model.

347. MAR06114
   glutathionyl-leukotriene C4 [cytosol] + HCO3- [cytosol] + triiodothyronine [extracellular] => glutathionyl-leukotriene C4 [extracellular] + HCO3- [extracellular] + triiodothyronine [cytosol]
   Genes: SLCO1A2 and SLCO1B3
   Evidence: PMID 14579113, 11076396 Closed in the default model.

348. MAR06797
   triiodothyronine [cytosol] <=> triiodothyronine [endoplasmic reticulum]

349. MAR06115
   HCO3- [cytosol] + S-glutathionyl-2-4-dinitrobenzene [cytosol] + triiodothyronine [extracellular] => HCO3- [extracellular] + S-glutathionyl-2-4-dinitrobenzene [extracellular] + triiodothyronine [cytosol]
   Genes: SLCO1A2 and SLCO1B3
   Evidence: PMID 14579113, 11076396 Closed in the default model.

350. MAR06116
   HCO3- [cytosol] + S-glutathionyl-ethacrynic acid [cytosol] + triiodothyronine [extracellular] => HCO3- [extracellular] + S-glutathionyl-ethacrynic acid [extracellular] + triiodothyronine [cytosol]
   Genes: SLCO1A2 and SLCO1B3
   Evidence: PMID 14579113, 11076396 Closed in the default model.

351. MAR06100
   GSH [cytosol] + HCO3- [cytosol] + reverse triiodthyronine [extracellular] => GSH [extracellular] + HCO3- [extracellular] + reverse triiodthyronine [cytosol]
   Genes: SLCO1A2 and SLCO1B3
   Evidence: PMID 11076394, 11076396, 14579113 Closed in the default model.

352. MAR06257
   reverse triiodthyronine [cytosol] => reverse triiodthyronine [extracellular]
   Genes: SLCO4A1 or SLCO1B1 or SLCO1C1
   Evidence: PMID 12883891, 12856180, 11023036, 1554704, 18021224, 4553030, 793184, 8725559, 8781017, 12739169 Closed in the default model.

353. MAR06117
   glutathionyl-leukotriene C4 [cytosol] + HCO3- [cytosol] + reverse triiodthyronine [extracellular] => glutathionyl-leukotriene C4 [extracellular] + HCO3- [extracellular] + reverse triiodthyronine [cytosol]
   Genes: SLCO1A2 and SLCO1B3
   Evidence: PMID 14579113, 11076396 Closed in the default model.

354. MAR06118
   HCO3- [cytosol] + reverse triiodthyronine [extracellular] + S-glutathionyl-2-4-dinitrobenzene [cytosol] => HCO3- [extracellular] + reverse triiodthyronine [cytosol] + S-glutathionyl-2-4-dinitrobenzene [extracellular]
   Genes: SLCO1A2 and SLCO1B3
   Evidence: PMID 14579113, 11076396 Closed in the default model.

355. MAR06119
   HCO3- [cytosol] + reverse triiodthyronine [extracellular] + S-glutathionyl-ethacrynic acid [cytosol] => HCO3- [extracellular] + reverse triiodthyronine [cytosol] + S-glutathionyl-ethacrynic acid [extracellular]
   Genes: SLCO1A2 and SLCO1B3
   Evidence: PMID 14579113, 11076396 Closed in the default model.

356. MAR06101
   HCO3- [cytosol] + prostaglandin E2 [extracellular] => HCO3- [extracellular] + prostaglandin E2 [cytosol]
   Genes: SLCO1A2 or SLCO4A1 or SLCO2A1 or SLCO3A1 Closed in the default model.

357. MAR08935
   ATP [cytosol] + H2O [cytosol] + prostaglandin E2 [cytosol] => ADP [cytosol] + H+ [cytosol] + Pi [cytosol] + prostaglandin E2 [extracellular]
   Genes: ABCC4 Closed in the default model.

358. MAR06120
   glutathionyl-leukotriene C4 [cytosol] + HCO3- [cytosol] + prostaglandin E2 [extracellular] => glutathionyl-leukotriene C4 [extracellular] + HCO3- [extracellular] + prostaglandin E2 [cytosol]
   Genes: SLCO1A2 and SLCO1B3
   Evidence: PMID 14579113, 11076396 Closed in the default model.

359. MAR06121
   HCO3- [cytosol] + prostaglandin E2 [extracellular] + S-glutathionyl-2-4-dinitrobenzene [cytosol] => HCO3- [extracellular] + prostaglandin E2 [cytosol] + S-glutathionyl-2-4-dinitrobenzene [extracellular]
   Genes: SLCO1A2 and SLCO1B3
   Evidence: PMID 14579113, 11076396 Closed in the default model.

360. MAR06122
   HCO3- [cytosol] + prostaglandin E2 [extracellular] + S-glutathionyl-ethacrynic acid [cytosol] => HCO3- [extracellular] + prostaglandin E2 [cytosol] + S-glutathionyl-ethacrynic acid [extracellular]
   Genes: SLCO1A2 and SLCO1B3
   Evidence: PMID 14579113, 11076396 Closed in the default model.

361. MAR06246
   prostaglandin E2 [extracellular] => prostaglandin E2 [cytosol]
   Genes: SLC22A2 or SLC22A3 or SLCO2A1 or SLC22A1 or SLCO3A1
   Evidence: PMID 12883891, 12856180, 11023036, 1554704, 18021224, 4553030, 793184, 8725559, 8781017, 12739169 Closed in the default model.

362. MAR06104
   bilirubin-bisglucuronoside [extracellular] + GSH [cytosol] + HCO3- [cytosol] => bilirubin-bisglucuronoside [cytosol] + GSH [extracellular] + HCO3- [extracellular]
   Genes: SLCO1B1
   Evidence: PMID 11076394, 11076396, 14579113 Closed in the default model.

363. MAR06250
   bilirubin-bisglucuronoside [cytosol] <=> bilirubin-bisglucuronoside [extracellular]
   Genes: SLC22A10
   Evidence: PMID 12883891, 12856180, 11023036, 1554704, 18021224, 4553030, 793184, 8725559, 8781017, 12739169

364. MAR06136
   bilirubin-bisglucuronoside [extracellular] + glutathionyl-leukotriene C4 [cytosol] + HCO3- [cytosol] => bilirubin-bisglucuronoside [cytosol] + glutathionyl-leukotriene C4 [extracellular] + HCO3- [extracellular]
   Genes: SLCO1B1
   Evidence: PMID 14579113, 11076396 Closed in the default model.

365. Glucuronidated Compound Transport
   bilirubin-bisglucuronoside [cytosol] <=> bilirubin-bisglucuronoside [endoplasmic reticulum]

366. MAR01895
   ATP [endoplasmic reticulum] + bilirubin-bisglucuronoside [endoplasmic reticulum] + H2O [endoplasmic reticulum] => ADP [endoplasmic reticulum] + bilirubin-bisglucuronoside [extracellular] + H+ [endoplasmic reticulum] + Pi [endoplasmic reticulum]
   Genes: ABCC2 or ABCC1 or ABCC3
   Evidence: PMID 16983557, 16847695 Closed in the default model.

367. MAR06137
   bilirubin-bisglucuronoside [extracellular] + HCO3- [cytosol] + S-glutathionyl-2-4-dinitrobenzene [cytosol] => bilirubin-bisglucuronoside [cytosol] + HCO3- [extracellular] + S-glutathionyl-2-4-dinitrobenzene [extracellular]
   Genes: SLCO1B1
   Evidence: PMID 14579113, 11076396 Closed in the default model.

368. MAR06138
   bilirubin-bisglucuronoside [extracellular] + HCO3- [cytosol] + S-glutathionyl-ethacrynic acid [cytosol] => bilirubin-bisglucuronoside [cytosol] + HCO3- [extracellular] + S-glutathionyl-ethacrynic acid [extracellular]
   Genes: SLCO1B1
   Evidence: PMID 14579113, 11076396 Closed in the default model.

369. MAR08631
   bilirubin-bisglucuronoside [extracellular] + HCO3- [cytosol] => bilirubin-bisglucuronoside [cytosol] + HCO3- [extracellular]
   Genes: SLCO1B1 Closed in the default model.

370. MAR06107
   bilirubin-monoglucuronoside [extracellular] + GSH [cytosol] + HCO3- [cytosol] => bilirubin-monoglucuronoside [cytosol] + GSH [extracellular] + HCO3- [extracellular]
   Genes: SLCO1B1
   Evidence: PMID 11076394, 11076396, 14579113 Closed in the default model.

371. MAR06258
   bilirubin-monoglucuronoside [cytosol] => bilirubin-monoglucuronoside [extracellular]
   Genes: SLC22A10
   Evidence: PMID 12883891, 12856180, 11023036, 1554704, 18021224, 4553030, 793184, 8725559, 8781017, 12739169 Closed in the default model.

372. MAR06160
   bilirubin-monoglucuronoside [extracellular] + glutathionyl-leukotriene C4 [cytosol] + HCO3- [cytosol] => bilirubin-monoglucuronoside [cytosol] + glutathionyl-leukotriene C4 [extracellular] + HCO3- [extracellular]
   Genes: SLCO1B1
   Evidence: PMID 14579113, 11076396 Closed in the default model.

373. MAR08633
   ATP [cytosol] + bilirubin-monoglucuronoside [cytosol] + H2O [cytosol] => ADP [cytosol] + bilirubin-monoglucuronoside [extracellular] + H+ [cytosol] + Pi [cytosol]
   Genes: ABCC1 Closed in the default model.

374. MAR06161
   bilirubin-monoglucuronoside [extracellular] + HCO3- [cytosol] + S-glutathionyl-2-4-dinitrobenzene [cytosol] => bilirubin-monoglucuronoside [cytosol] + HCO3- [extracellular] + S-glutathionyl-2-4-dinitrobenzene [extracellular]
   Genes: SLCO1B1
   Evidence: PMID 14579113, 11076396 Closed in the default model.

375. Glucuronidated Compound Transport
   bilirubin-monoglucuronoside [cytosol] => bilirubin-monoglucuronoside [endoplasmic reticulum] Closed in the default model.

376. MAR01897
   ATP [endoplasmic reticulum] + bilirubin-monoglucuronoside [endoplasmic reticulum] + H2O [endoplasmic reticulum] => ADP [endoplasmic reticulum] + bilirubin-monoglucuronoside [extracellular] + H+ [endoplasmic reticulum] + Pi [endoplasmic reticulum]
   Genes: ABCC2 or ABCC1
   Evidence: PMID 16983557, 16847695 Closed in the default model.

377. MAR06162
   bilirubin-monoglucuronoside [extracellular] + HCO3- [cytosol] + S-glutathionyl-ethacrynic acid [cytosol] => bilirubin-monoglucuronoside [cytosol] + HCO3- [extracellular] + S-glutathionyl-ethacrynic acid [extracellular]
   Genes: SLCO1B1
   Evidence: PMID 14579113, 11076396 Closed in the default model.

378. MAR08632
   bilirubin-monoglucuronoside [extracellular] + HCO3- [cytosol] => bilirubin-monoglucuronoside [cytosol] + HCO3- [extracellular]
   Genes: SLCO1B3 or SLCO1B1 Closed in the default model.

379. MAR06109
   bilirubin [extracellular] + HCO3- [cytosol] + S-glutathionyl-2-4-dinitrobenzene [cytosol] => bilirubin [cytosol] + HCO3- [extracellular] + S-glutathionyl-2-4-dinitrobenzene [extracellular]
   Genes: SLCO1A2 and SLCO1B3
   Evidence: PMID 14579113, 11076396 Closed in the default model.

380. MAR06110
   bilirubin [extracellular] + HCO3- [cytosol] + S-glutathionyl-ethacrynic acid [cytosol] => bilirubin [cytosol] + HCO3- [extracellular] + S-glutathionyl-ethacrynic acid [extracellular]
   Genes: SLCO1A2 and SLCO1B3
   Evidence: PMID 14579113, 11076396 Closed in the default model.

381. MAR06241
   noradrenaline [cytosol] => noradrenaline [extracellular]
   Genes: SLC22A2 or SLC22A3 or SLC29A4 or SLC22A1
   Evidence: PMID 12883891 Closed in the default model.

382. MAR06242
   2 Na+ [extracellular] + noradrenaline [extracellular] => 2 Na+ [cytosol] + noradrenaline [cytosol]
   Genes: SLC6A2 or SLC6A3 Closed in the default model.

383. MAR07637
   2 ATP [cytosol] + 2 H2O [cytosol] + 3 noradrenaline [cytosol] => 2 ADP [cytosol] + 2 H+ [cytosol] + 3 noradrenaline [extracellular] + 2 Pi [cytosol]
   Genes: SLC18A1 or SLC18A2 Closed in the default model.

384. MAR09615
   Na+ [extracellular] + noradrenaline [extracellular] => Na+ [cytosol] + noradrenaline [cytosol]
   Genes: SLC6A2 or SLC6A3 Closed in the default model.

385. Secretion of Noradrenaline  via Secretory Vesicle (ATP Driven), EC 2.7.7.18
   ATP [cytosol] + H2O [cytosol] + noradrenaline [cytosol] => ADP [cytosol] + H+ [cytosol] + noradrenaline [extracellular] + Pi [cytosol]
   Genes: SLC18A1 or SLC18A2
   Evidence: PMID 12827358, 15383652 Closed in the default model.

386. Resistance-Nodulation-Cell Division (Rnd) Tcdb:2.A.60.1.5
   HCO3- [cytosol] + S-glutathionyl-ethacrynic acid [cytosol] + 10-HETE [extracellular] => 10-HETE [cytosol] + HCO3- [extracellular] + S-glutathionyl-ethacrynic acid [extracellular]
   Genes: SLCO1B1
   Evidence: PMID 11076396, 14579113 Closed in the default model.

387. Organic Anion Transporter 5 Utilized Transport
   10-HETE [extracellular] => 10-HETE [cytosol]
   Genes: SLC22A10
   Evidence: PMID 11023036, 12739169, 12856180, 12883891, 1554704, 18021224, 4553030, 793184, 8725559, 8781017 Closed in the default model.

388. MAR06274
   prostaglandin I2 [cytosol] <=> prostaglandin I2 [extracellular]
   Genes: SLC22A10
   Evidence: PMID 12883891, 12856180, 11023036, 1554704, 18021224, 4553030, 793184, 8725559, 8781017, 12739169

389. MAR06211
   glutathionyl-leukotriene C4 [cytosol] + HCO3- [cytosol] + prostaglandin I2 [extracellular] => glutathionyl-leukotriene C4 [extracellular] + HCO3- [extracellular] + prostaglandin I2 [cytosol]
   Genes: SLCO1B1
   Evidence: PMID 14579113, 11076396 Closed in the default model.

390. MAR01309
   prostaglandin I2 [cytosol] => prostaglandin I2 [endoplasmic reticulum] Closed in the default model.

391. Formation of Prostaglandin I2
   prostaglandin I2 => 15-Keto-Prostaglandin F2A  (cytosol)
   Evidence: PMID 21962087 Closed in the default model.

392. Transport of 15-Keto-Prostaglandin F2A, Lactate Antiport, EC 3.1.1.4
   L-lactate [extracellular] + 15-Keto-Prostaglandin F2A [cytosol] <=> L-lactate [cytosol] + 15-Keto-Prostaglandin F2A [extracellular]
   Evidence: PMID 11997326

393. MAR06018
   L-lactate [cytosol] + pyruvate [extracellular] => L-lactate [extracellular] + pyruvate [cytosol]
   Genes: SLC16A8 or SLC16A6 or SLC16A7 or SLC16A3 or SLC16A1 or SLC16A4 or SLC16A5
   Evidence: PMID 12739169 Closed in the default model.

394. MAR05998
   H+ [extracellular] + L-lactate [extracellular] => H+ [cytosol] + L-lactate [cytosol]
   Genes: SLC16A8 or SLC16A6 or SLC16A7 or SLC16A3 or SLC16A1 or SLC16A4 or SLC16A5
   Evidence: PMID 12739169, 18305372 Closed in the default model.

395. MAR06033
   acetate [extracellular] + L-lactate [cytosol] => acetate [cytosol] + L-lactate [extracellular]
   Genes: SLC16A8 or SLC16A6 or SLC16A7 or SLC16A3 or SLC16A1 or SLC16A4 or SLC16A5
   Evidence: PMID 12739169 Closed in the default model.

396. MAR06032
   acetate [cytosol] + propanoate [extracellular] => acetate [extracellular] + propanoate [cytosol]
   Genes: SLC16A8 or SLC16A6 or SLC16A7 or SLC16A3 or SLC16A1 or SLC16A4 or SLC16A5
   Evidence: PMID 12739169 Closed in the default model.

397. MAR06035
   acetate [cytosol] + retinoate [extracellular] <=> acetate [extracellular] + retinoate [cytosol]
   Genes: SLC16A8 or SLC16A6 or SLC16A7 or SLC16A3 or SLC16A1 or SLC16A4 or SLC16A5
   Evidence: PMID 12739169

398. MAR06036
   (R)-3-hydroxybutanoate [cytosol] + acetate [extracellular] => (R)-3-hydroxybutanoate [extracellular] + acetate [cytosol]
   Genes: SLC16A8 or SLC16A6 or SLC16A7 or SLC16A3 or SLC16A1 or SLC16A4 or SLC16A5
   Evidence: PMID 12739169 Closed in the default model.

399. MAR06034
   acetate [cytosol] + butyrate [extracellular] => acetate [extracellular] + butyrate [cytosol]
   Genes: SLC16A8 or SLC16A6 or SLC16A7 or SLC16A3 or SLC16A1 or SLC16A4 or SLC16A5
   Evidence: PMID 12739169 Closed in the default model.

400. MAR06043
   butyrate [cytosol] + propanoate [extracellular] <=> butyrate [extracellular] + propanoate [cytosol]
   Genes: SLC16A8 or SLC16A6 or SLC16A7 or SLC16A3 or SLC16A1 or SLC16A4 or SLC16A5
   Evidence: PMID 12739169

401. MAR06048
   butyrate [extracellular] + L-lactate [cytosol] => butyrate [cytosol] + L-lactate [extracellular]
   Genes: SLC16A8 or SLC16A6 or SLC16A7 or SLC16A3 or SLC16A1 or SLC16A4 or SLC16A5
   Evidence: PMID 12739169 Closed in the default model.

402. MAR06051
   butyrate [cytosol] + retinoate [extracellular] => butyrate [extracellular] + retinoate [cytosol]
   Genes: SLC16A8 or SLC16A6 or SLC16A7 or SLC16A3 or SLC16A1 or SLC16A4 or SLC16A5
   Evidence: PMID 12739169 Closed in the default model.

403. Butyrate Transport by Smct1
   butyrate [extracellular] + Na+ [extracellular] => butyrate [cytosol] + Na+ [cytosol]
   Genes: SLC5A8 Closed in the default model.

404. Butyrate Mitochondrial Transport via Proton Symport, Reversible
   butyrate [cytosol] + H+ [cytosol] <=> H+ [mitochondria] + butyrate [mitochondria]
   Genes: SLC16A1

405. Butyrate Transport via Proton Symport, Reversible
   butyrate [extracellular] + H+ [extracellular] <=> butyrate [cytosol] + H+ [cytosol]
   Genes: SLC16A1
   Evidence: PMID 10510291, 11827462, 12739169, 7835905, 8476015, 9508842, 9649795, 9824713

406. MAR06049
   L-lactate [cytosol] + retinoate [extracellular] <=> L-lactate [extracellular] + retinoate [cytosol]
   Genes: SLC16A8 or SLC16A6 or SLC16A7 or SLC16A3 or SLC16A1 or SLC16A4 or SLC16A5
   Evidence: PMID 12739169

407. MAR06011
   2-hydroxybutyrate [cytosol] + L-lactate [extracellular] => 2-hydroxybutyrate [extracellular] + L-lactate [cytosol]
   Genes: SLC16A8 or SLC16A6 or SLC16A7 or SLC16A3 or SLC16A1 or SLC16A4 or SLC16A5
   Evidence: PMID 12739169 Closed in the default model.

408. MAR06038
   formate [extracellular] + L-lactate [cytosol] => formate [cytosol] + L-lactate [extracellular]
   Genes: SLC16A8 or SLC16A6 or SLC16A7 or SLC16A3 or SLC16A1 or SLC16A4 or SLC16A5
   Evidence: PMID 12739169 Closed in the default model.

409. MAR06040
   formate [cytosol] + retinoate [extracellular] => formate [extracellular] + retinoate [cytosol]
   Genes: SLC16A8 or SLC16A6 or SLC16A7 or SLC16A3 or SLC16A1 or SLC16A4 or SLC16A5
   Evidence: PMID 12739169 Closed in the default model.

410. MAR06041
   (R)-3-hydroxybutanoate [cytosol] + formate [extracellular] => (R)-3-hydroxybutanoate [extracellular] + formate [cytosol]
   Genes: SLC16A8 or SLC16A6 or SLC16A7 or SLC16A3 or SLC16A1 or SLC16A4 or SLC16A5
   Evidence: PMID 12739169 Closed in the default model.

411. MAR06529
   chloride [extracellular] + 2 formate [cytosol] => chloride [cytosol] + 2 formate [extracellular]
   Genes: SLC26A4

412. MAR08670
   2 chloride [extracellular] + formate [cytosol] => 2 chloride [cytosol] + formate [extracellular]
   Genes: SLC26A6 Closed in the default model.

413. MAR04944
   formate [cytosol] <=> formate [mitochondria]
   Genes: SLC19A1
   Evidence: PMID 11300510, 16171773, 18288723, 3768436, 911815

414. MAR08871
   formate [cytosol] <=> formate [nucleus]

415. MAR04942
   formate [cytosol] <=> formate [endoplasmic reticulum]
   Genes: SLC19A1
   Evidence: PMID 11300510, 16171773, 18288723, 3768436, 911815

416. MAR08721
   retinoate [cytosol] => retinoate [extracellular] Closed in the default model.

417. MAR06044
   propanoate [cytosol] + retinoate [extracellular] => propanoate [extracellular] + retinoate [cytosol]
   Genes: SLC16A8 or SLC16A6 or SLC16A7 or SLC16A3 or SLC16A1 or SLC16A4 or SLC16A5
   Evidence: PMID 12739169 Closed in the default model.

418. MAR06010
   2-hydroxybutyrate [cytosol] + propanoate [extracellular] => 2-hydroxybutyrate [extracellular] + propanoate [cytosol]
   Genes: SLC16A8 or SLC16A6 or SLC16A7 or SLC16A3 or SLC16A1 or SLC16A4 or SLC16A5
   Evidence: PMID 12739169 Closed in the default model.

419. MAR06017
   propanoate [cytosol] + pyruvate [extracellular] => propanoate [extracellular] + pyruvate [cytosol]
   Genes: SLC16A8 or SLC16A6 or SLC16A7 or SLC16A3 or SLC16A1 or SLC16A4 or SLC16A5
   Evidence: PMID 12739169 Closed in the default model.

420. MAR06042
   L-lactate [cytosol] + propanoate [extracellular] => L-lactate [extracellular] + propanoate [cytosol]
   Genes: SLC16A8 or SLC16A6 or SLC16A7 or SLC16A3 or SLC16A1 or SLC16A4 or SLC16A5
   Evidence: PMID 12739169 Closed in the default model.

421. MAR06050
   (R)-3-hydroxybutanoate [cytosol] + L-lactate [extracellular] => (R)-3-hydroxybutanoate [extracellular] + L-lactate [cytosol]
   Genes: SLC16A8 or SLC16A6 or SLC16A7 or SLC16A3 or SLC16A1 or SLC16A4 or SLC16A5
   Evidence: PMID 12739169 Closed in the default model.

422. MAR09622
   L-lactate [cytosol] + urate [extracellular] => L-lactate [extracellular] + urate [cytosol]
   Genes: SLC22A12 Closed in the default model.

423. MAR08515
   L-lactate [extracellular] + Na+ [extracellular] => L-lactate [cytosol] + Na+ [cytosol]
   Genes: SLC5A8 Closed in the default model.

424. MAR05411
   H+ [cytosol] + L-lactate [cytosol] <=> H+ [mitochondria] + L-lactate [mitochondria]
   Genes: SLC16A1
   Evidence: PMID 12811560, 18305372

425. MAR03007
   H+ [cytosol] + L-lactate [cytosol] <=> H+ [peroxisome] + L-lactate [peroxisome]
   Genes: SLC16A1
   Evidence: PMID 12739169, 18305372

426. Lactate Transport
   L-lactate [peroxisome] => L-lactate [cytosol]
   Evidence: PMID 17173541 Closed in the default model.

427. Transport of L-Lactate via Diffusion, Mitochondrial, EC 2.3.1.21
   L-lactate [cytosol] => L-lactate [mitochondria]
   Genes: AQP9
   Evidence: PMID 12096044, 16126913, 9733774 Closed in the default model.

428. Transport of Prostaglandin J2, Lactate Antiport
   L-lactate [extracellular] + prostaglandin J2 [cytosol] <=> L-lactate [cytosol] + prostaglandin J2 [extracellular]
   Evidence: PMID 11997326

429. Transport of 6-Oxo-Prostaglandin F1Alpha, Lactate Antiport
   6-oxo-prostaglandin F1alpha [cytosol] + L-lactate [extracellular] <=> L-lactate [cytosol] + 6-oxo-prostaglandin F1alpha [extracellular]
   Evidence: PMID 11997326

430. Transport of 15-Deoxy-Pgd2, Antiport with Lactate
   15-deoxy-PGD2 [cytosol] + L-lactate [extracellular] <=> L-lactate [cytosol] + 15-deoxy-PGD2 [extracellular]
   Evidence: PMID 11997326

431. Transport of Prostaglandin A2, Lactate Antiport
   L-lactate [extracellular] + prostaglandin A2 [cytosol] => L-lactate [cytosol] + prostaglandin A2 [extracellular]
   Evidence: PMID 11997326 Closed in the default model.

432. MAR06166
   glutathionyl-leukotriene C4 [cytosol] + HCO3- [cytosol] + prostaglandin A2 [extracellular] => glutathionyl-leukotriene C4 [extracellular] + HCO3- [extracellular] + prostaglandin A2 [cytosol]
   Genes: SLCO1B1
   Evidence: PMID 14579113, 11076396 Closed in the default model.

433. MAR06260
   prostaglandin A2 [cytosol] => prostaglandin A2 [extracellular]
   Evidence: PMID 12883891, 12856180, 11023036, 1554704, 18021224, 4553030, 793184, 8725559, 8781017, 12739169 Closed in the default model.

434. MAR06167
   HCO3- [cytosol] + prostaglandin A2 [extracellular] + S-glutathionyl-2-4-dinitrobenzene [cytosol] => HCO3- [extracellular] + prostaglandin A2 [cytosol] + S-glutathionyl-2-4-dinitrobenzene [extracellular]
   Genes: SLCO1B1
   Evidence: PMID 14579113, 11076396 Closed in the default model.

435. MAR06168
   HCO3- [cytosol] + prostaglandin A2 [extracellular] + S-glutathionyl-ethacrynic acid [cytosol] => HCO3- [extracellular] + prostaglandin A2 [cytosol] + S-glutathionyl-ethacrynic acid [extracellular]
   Genes: SLCO1B1
   Evidence: PMID 14579113, 11076396 Closed in the default model.

436. Transport of Prostaglandin E3, Lactate Antiport
   L-lactate [extracellular] + prostaglandin E3 [cytosol] => L-lactate [cytosol] + prostaglandin E3 [extracellular]
   Evidence: PMID 11997326 Closed in the default model.

437. MAR06193
   glutathionyl-leukotriene C4 [cytosol] + HCO3- [cytosol] + prostaglandin E3 [extracellular] => glutathionyl-leukotriene C4 [extracellular] + HCO3- [extracellular] + prostaglandin E3 [cytosol]
   Genes: SLCO1B1
   Evidence: PMID 14579113, 11076396 Closed in the default model.

438. MAR06269
   prostaglandin E3 [cytosol] => prostaglandin E3 [extracellular]
   Evidence: PMID 12883891, 12856180, 11023036, 1554704, 18021224, 4553030, 793184, 8725559, 8781017, 12739169 Closed in the default model.

439. MAR06194
   HCO3- [cytosol] + prostaglandin E3 [extracellular] + S-glutathionyl-2-4-dinitrobenzene [cytosol] => HCO3- [extracellular] + prostaglandin E3 [cytosol] + S-glutathionyl-2-4-dinitrobenzene [extracellular]
   Genes: SLCO1B1
   Evidence: PMID 14579113, 11076396 Closed in the default model.

440. Transport of Prostaglandin E3, Intracellular
   prostaglandin E3 [nucleus] <=> prostaglandin E3 [cytosol]

441. MAR06195
   HCO3- [cytosol] + prostaglandin E3 [extracellular] + S-glutathionyl-ethacrynic acid [cytosol] => HCO3- [extracellular] + prostaglandin E3 [cytosol] + S-glutathionyl-ethacrynic acid [extracellular]
   Genes: SLCO1B1
   Evidence: PMID 14579113, 11076396 Closed in the default model.

442. MAR05446
   ATP [cytosol] + H2O [cytosol] + urate [cytosol] => ADP [cytosol] + H+ [cytosol] + Pi [cytosol] + urate [extracellular]
   Genes: ABCC4
   Evidence: PMID 16586096 Closed in the default model.

443. MAR09198
   urate [extracellular] => urate [cytosol]
   Genes: SLC2A9 Closed in the default model.

444. Propionate Transport, Diffusion
   propanoate [cytosol] => propanoate [mitochondria]
   Evidence: PMID 8135845 Closed in the default model.

445. MAR06045
   (R)-3-hydroxybutanoate [cytosol] + propanoate [extracellular] => (R)-3-hydroxybutanoate [extracellular] + propanoate [cytosol]
   Genes: SLC16A8 or SLC16A6 or SLC16A7 or SLC16A3 or SLC16A1 or SLC16A4 or SLC16A5
   Evidence: PMID 12739169 Closed in the default model.

446. Propionate Transport, Diffusion
   propanoate [extracellular] => propanoate [cytosol]
   Evidence: PMID 8135845 Closed in the default model.

447. Propionate Transport by Smct1
   Na+ [extracellular] + propanoate [extracellular] => Na+ [cytosol] + propanoate [cytosol]
   Genes: SLC5A8 Closed in the default model.

448. MAR08722
   retinoate [cytosol] => retinoate [endoplasmic reticulum]

449. MAR06053
   (R)-3-hydroxybutanoate [cytosol] + retinoate [extracellular] => (R)-3-hydroxybutanoate [extracellular] + retinoate [cytosol]
   Genes: SLC16A8 or SLC16A6 or SLC16A7 or SLC16A3 or SLC16A1 or SLC16A4 or SLC16A5
   Evidence: PMID 12739169 Closed in the default model.

450. MAR05292
   acetate [cytosol] <=> acetate [mitochondria]
   Genes: SLC16A12 or SLC16A9 or SLC16A13
   Evidence: PMID 11004451, 911815

451. MAR08496
   acetate [cytosol] <=> acetate [Golgi apparatus]
   Genes: SLC16A12 or SLC16A9 or SLC16A13

452. Acetate Mitochondrial Transport via Proton Symport, EC 2.1.1.4
   acetate [cytosol] + H+ [cytosol] => acetate [mitochondria] + H+ [mitochondria]
   Evidence: PMID 10198029, 15755952 Closed in the default model.

453. MAR06212
   HCO3- [cytosol] + prostaglandin I2 [extracellular] + S-glutathionyl-2-4-dinitrobenzene [cytosol] => HCO3- [extracellular] + prostaglandin I2 [cytosol] + S-glutathionyl-2-4-dinitrobenzene [extracellular]
   Genes: SLCO1B1
   Evidence: PMID 14579113, 11076396 Closed in the default model.

454. MAR06213
   HCO3- [cytosol] + prostaglandin I2 [extracellular] + S-glutathionyl-ethacrynic acid [cytosol] => HCO3- [extracellular] + prostaglandin I2 [cytosol] + S-glutathionyl-ethacrynic acid [extracellular]
   Genes: SLCO1B1
   Evidence: PMID 14579113, 11076396 Closed in the default model.

455. MAR08937
   HCO3- [cytosol] + prostaglandin I2 [extracellular] => HCO3- [extracellular] + prostaglandin I2 [cytosol] Closed in the default model.

456. MAR06273
   prostaglandin H2 [cytosol] => prostaglandin H2 [extracellular]
   Genes: SLC22A10
   Evidence: PMID 12883891, 12856180, 11023036, 1554704, 18021224, 4553030, 793184, 8725559, 8781017, 12739169 Closed in the default model.

457. MAR06208
   glutathionyl-leukotriene C4 [cytosol] + HCO3- [cytosol] + prostaglandin H2 [extracellular] => glutathionyl-leukotriene C4 [extracellular] + HCO3- [extracellular] + prostaglandin H2 [cytosol]
   Genes: SLCO1B1
   Evidence: PMID 14579113, 11076396 Closed in the default model.

458. MAR01311
   prostaglandin H2 [cytosol] <=> prostaglandin H2 [endoplasmic reticulum]

459. MAR06209
   HCO3- [cytosol] + prostaglandin H2 [extracellular] + S-glutathionyl-2-4-dinitrobenzene [cytosol] => HCO3- [extracellular] + prostaglandin H2 [cytosol] + S-glutathionyl-2-4-dinitrobenzene [extracellular]
   Genes: SLCO1B1
   Evidence: PMID 14579113, 11076396 Closed in the default model.

460. MAR06210
   HCO3- [cytosol] + prostaglandin H2 [extracellular] + S-glutathionyl-ethacrynic acid [cytosol] => HCO3- [extracellular] + prostaglandin H2 [cytosol] + S-glutathionyl-ethacrynic acid [extracellular]
   Genes: SLCO1B1
   Evidence: PMID 14579113, 11076396 Closed in the default model.

461. MAR08936
   HCO3- [cytosol] + prostaglandin H2 [extracellular] => HCO3- [extracellular] + prostaglandin H2 [cytosol]
   Genes: SLCO2A1

462. MAR06272
   prostaglandin G2 [cytosol] <=> prostaglandin G2 [extracellular]
   Genes: SLC22A10
   Evidence: PMID 12883891, 12856180, 11023036, 1554704, 18021224, 4553030, 793184, 8725559, 8781017, 12739169

463. MAR06205
   glutathionyl-leukotriene C4 [cytosol] + HCO3- [cytosol] + prostaglandin G2 [extracellular] => glutathionyl-leukotriene C4 [extracellular] + HCO3- [extracellular] + prostaglandin G2 [cytosol]
   Genes: SLCO1B1
   Evidence: PMID 14579113, 11076396 Closed in the default model.

464. MAR01306
   prostaglandin G2 [cytosol] => prostaglandin G2 [endoplasmic reticulum] Closed in the default model.

465. MAR06206
   HCO3- [cytosol] + prostaglandin G2 [extracellular] + S-glutathionyl-2-4-dinitrobenzene [cytosol] => HCO3- [extracellular] + prostaglandin G2 [cytosol] + S-glutathionyl-2-4-dinitrobenzene [extracellular]
   Genes: SLCO1B1
   Evidence: PMID 14579113, 11076396 Closed in the default model.

466. MAR06207
   HCO3- [cytosol] + prostaglandin G2 [extracellular] + S-glutathionyl-ethacrynic acid [cytosol] => HCO3- [extracellular] + prostaglandin G2 [cytosol] + S-glutathionyl-ethacrynic acid [extracellular]
   Genes: SLCO1B1
   Evidence: PMID 14579113, 11076396 Closed in the default model.

467. MAR06271
   prostaglandin F2beta [cytosol] => prostaglandin F2beta [extracellular]
   Genes: SLC22A10
   Evidence: PMID 12883891, 12856180, 11023036, 1554704, 18021224, 4553030, 793184, 8725559, 8781017, 12739169 Closed in the default model.

468. MAR06202
   glutathionyl-leukotriene C4 [cytosol] + HCO3- [cytosol] + prostaglandin F2beta [extracellular] => glutathionyl-leukotriene C4 [extracellular] + HCO3- [extracellular] + prostaglandin F2beta [cytosol]
   Genes: SLCO1B1
   Evidence: PMID 14579113, 11076396 Closed in the default model.

469. MAR06203
   HCO3- [cytosol] + prostaglandin F2beta [extracellular] + S-glutathionyl-2-4-dinitrobenzene [cytosol] => HCO3- [extracellular] + prostaglandin F2beta [cytosol] + S-glutathionyl-2-4-dinitrobenzene [extracellular]
   Genes: SLCO1B1
   Evidence: PMID 14579113, 11076396 Closed in the default model.

470. MAR06270
   prostaglandin F1alpha [cytosol] <=> prostaglandin F1alpha [extracellular]
   Genes: SLC22A10
   Evidence: PMID 12883891, 12856180, 11023036, 1554704, 18021224, 4553030, 793184, 8725559, 8781017, 12739169

471. MAR06196
   glutathionyl-leukotriene C4 [cytosol] + HCO3- [cytosol] + prostaglandin F1alpha [extracellular] => glutathionyl-leukotriene C4 [extracellular] + HCO3- [extracellular] + prostaglandin F1alpha [cytosol]
   Genes: SLCO1B1
   Evidence: PMID 14579113, 11076396 Closed in the default model.

472. MAR06197
   HCO3- [cytosol] + prostaglandin F1alpha [extracellular] + S-glutathionyl-2-4-dinitrobenzene [cytosol] => HCO3- [extracellular] + prostaglandin F1alpha [cytosol] + S-glutathionyl-2-4-dinitrobenzene [extracellular]
   Genes: SLCO1B1
   Evidence: PMID 14579113, 11076396 Closed in the default model.

473. MAR06198
   HCO3- [cytosol] + prostaglandin F1alpha [extracellular] + S-glutathionyl-ethacrynic acid [cytosol] => HCO3- [extracellular] + prostaglandin F1alpha [cytosol] + S-glutathionyl-ethacrynic acid [extracellular]
   Genes: SLCO1B1
   Evidence: PMID 14579113, 11076396 Closed in the default model.

474. MAR08934
   ATP [cytosol] + H2O [cytosol] + prostaglandin E1 [cytosol] => ADP [cytosol] + H+ [cytosol] + Pi [cytosol] + prostaglandin E1 [extracellular]
   Genes: ABCC4 Closed in the default model.

475. MAR06190
   glutathionyl-leukotriene C4 [cytosol] + HCO3- [cytosol] + prostaglandin E1 [extracellular] => glutathionyl-leukotriene C4 [extracellular] + HCO3- [extracellular] + prostaglandin E1 [cytosol]
   Genes: SLCO1B1
   Evidence: PMID 14579113, 11076396 Closed in the default model.